One subsystem of Intestinimonas_butyriciproducens_ER1_SEED_model (LuisSoares/MMinte), a genome-scale metabolic model of Intestinimonas butyriciproducens: 6 reactions and 6 genes.
The model file names no subsystems; reactions are grouped by the subsystem or pathway that their identifiers have in BiGG, VMH, KEGG or MetaCyc, so a group may be only a fragment of its pathway.

reaction | equation | compartment | EC | gene rule | PMID
LL-2,6-Diaminoheptanedioate 2-epimerase | LL-2,6-Diaminopimelate ⇌ meso-2,6-Diaminopimelate | cytosol_0 | 5.1.1.7 | fig|1297617.3.peg.746 | -
UDP N acetylmuramoyl L alanyl D glutamate L meso 2 6 diaminoheptanedioate gamma ligase ADP forming | ATP + meso-2,6-Diaminopimelate + UDP-N-acetylmuramoyl-L-alanyl-D-glutamate → ADP + Phosphate + H+ + UDP-N-acetylmuramoyl-L-alanyl-D-gamma-glutamyl-meso-2-6-diaminopimelate | cytosol_0 | 6.3.2.13 | fig|1297617.3.peg.55 or fig|1297617.3.peg.3527 | -
UDP N acetylmuramoyl L alanyl D glutamyl meso 2 6 diaminoheptanedioate D alanyl D alanine ligaseADP forming | Ala-Ala + UDP-N-acetylmuramoyl-L-alanyl-D-gamma-glutamyl-meso-2-6-diaminopimelate + ATP → UDP-N-acetylmuramoyl-L-alanyl-D-glutamyl-6-carboxy-L-lysyl-D-alanyl- D-alanine + H+ + Phosphate + ADP | cytosol_0 | 6.3.2.10, 6.3.2.15 | unknown gene | -
meso 2 6 diaminoheptanedioate carboxy lyase L lysine forming | H+ + meso-2,6-Diaminopimelate ⇌ CO2 + L-Lysine | cytosol_0 | 4.1.1.20 | fig|1297617.3.peg.2947 or fig|1297617.3.peg.2606 | -
rxn03012 | L-2-Amino-6-oxopimelate → H2O + H+ + tetrahydrodipicolinate | cytosol_0 | 3.5.99.- | unknown gene | -
LL-2,6-diaminoheptanedioate:2-oxoglutarate aminotransferase | 2-Oxoglutarate + LL-2,6-Diaminopimelate → H2O + L-Glutamate + H+ + tetrahydrodipicolinate | cytosol_0 | 2.6.1.83 | fig|1297617.3.peg.747 | -

Genes: fig|1297617.3.peg.746, fig|1297617.3.peg.55, fig|1297617.3.peg.3527, fig|1297617.3.peg.2947, fig|1297617.3.peg.2606, fig|1297617.3.peg.747

Subsystem: Lysine biosynthesis